# Naphthalene degradation - Listeria monocytogenes R479a (serotype 1/2a)
KEGG pathway lmr00626
Organism: Listeria monocytogenes R479a (serotype 1/2a) (Prokaryotes > Bacteria > Bacilli > Listeria)
Projected from a reference pathway through KEGG orthologs, so not all of it need apply to this organism.
Class: Metabolism > Xenobiotics biodegradation and metabolism

Reactions
* 1-Hydroxymethylnaphthalene => 1-Naphthaldehyde. 1-Hydroxymethylnaphthalene + NAD+ <=> 1-Naphthaldehyde + NADH + H+ (R06917, EC 1.1.1.1). Catalysed by acetaldehyde dehydrogenase / alcohol dehydrogenase: ADH (LMR479A_1731).
* (2-Naphthyl)methanol => 2-Naphthaldehyde. (2-Naphthyl)methanol + NAD+ <=> 2-Naphthaldehyde + NADH + H+ (R06927, EC 1.1.1.1). Catalysed by acetaldehyde dehydrogenase / alcohol dehydrogenase: ADH.
